One subsystem of AGORA2 Escherichia coli MS 185 1, a genome-scale metabolic model of Escherichia coli MS 185 1, version 2.01: 4 reactions and 6 genes.

reaction | equation | compartment | EC | gene rule | PMID
Adenine Phosphoribosyltransferase | Adenine + 5-Phospho-alpha-D-ribose 1-diphosphate → AMP + Diphosphate | cytosol | 2.4.2.7, 2.4.2.8 | HMPREF9549_RS06910 or WP_000127356.1 | -
Guanine Phosphoribosyltransferase | Guanine + 5-Phospho-alpha-D-ribose 1-diphosphate → GMP + Diphosphate | cytosol | 2.4.2.22, 2.4.2.7, 2.4.2.8 | HMPREF9549_RS05755 or HMPREF9549_RS22450 | -
Hypoxanthine Phosphoribosyltransferase (Hypoxanthine) | Hypoxanthine + 5-Phospho-alpha-D-ribose 1-diphosphate → IMP + Diphosphate | cytosol | 2.4.2.8 | HMPREF9549_RS05755 | -
uracil phosphoribosyltransferase | 5-Phospho-alpha-D-ribose 1-diphosphate + uracil → Diphosphate + UMP | cytosol | 2.4.2.9 | unknown gene and (WP_001295473.1 or HMPREF9549_RS20450) | -

Subsystem: Nucleotide salvage pathway